One subsystem of Listeria_grayi_DSM_20601 (opencobra/cobratoolbox), a genome-scale metabolic model of Listeria grayi DSM 20601: 18 reactions and 19 genes.

1. L-2-amino-3-oxobutanoate decarboxylation (spontaneous), EC 1.1.1.381
   L-2-amino-3-oxobutanoic acid + proton => ammonioacetone + carbon dioxide  (cytosol)

2. aspartate kinase, irreversible
   L-aspartate(1-) + ATP => 4-Phospho-L-aspartate + ADP  (cytosol)
   Genes: 525367.9.peg.136 or 525367.9.peg.2376 or 525367.9.peg.463

3. aspartate-semialdehyde dehydrogenase, EC 1.2.1.11
   L-Aspartate 4-semialdehyde + Nicotinamide adenine dinucleotide phosphate + hydrogenphosphate <=> 4-Phospho-L-aspartate + proton + Nicotinamide adenine dinucleotide phosphate - reduced  (cytosol)
   Genes: 525367.9.peg.462

4. glycerate dehydrogenase
   proton + 3-hydroxypyruvate + Nicotinamide adenine dinucleotide - reduced <=> D-glycerate + Nicotinamide adenine dinucleotide  (cytosol)
   Genes: 525367.9.peg.1427

5. Glycerate dehydrogenase (NADP)
   proton + 3-hydroxypyruvate + Nicotinamide adenine dinucleotide phosphate - reduced <=> D-glycerate + Nicotinamide adenine dinucleotide phosphate  (cytosol)
   Genes: 525367.9.peg.1427

6. homoserine dehydrogenase (NADH)
   L-homoserine + Nicotinamide adenine dinucleotide <=> L-Aspartate 4-semialdehyde + proton + Nicotinamide adenine dinucleotide - reduced  (cytosol)
   Genes: 525367.9.peg.2172

7. homoserine dehydrogenase (NADPH), EC 1.1.1.3
   L-homoserine + Nicotinamide adenine dinucleotide phosphate <=> L-Aspartate 4-semialdehyde + proton + Nicotinamide adenine dinucleotide phosphate - reduced  (cytosol)
   Genes: 525367.9.peg.2172

8. homoserine kinase, EC 2.7.1.39
   ATP + L-homoserine => ADP + proton + O-phosphonato-L-homoserine(2-)  (cytosol)
   Genes: 525367.9.peg.2090 or 525367.9.peg.2174

9. Threonine Synthase, EC 4.2.3.1
   Water + O-phosphonato-L-homoserine(2-) => hydrogenphosphate + L-threonine  (cytosol)
   Genes: 525367.9.peg.2173

10. L-Threonine Deaminase, EC 4.3.1.19
   L-threonine => 2-Oxobutanoate + Ammonium  (cytosol)
   Genes: 525367.9.peg.1664

11. 3-Phospho-D-glycerateNAD+ 2-oxidoreductase
   3-Phospho-D-glycerate + Nicotinamide adenine dinucleotide <=> 3-phosphonatooxypyruvate(3-) + proton + Nicotinamide adenine dinucleotide - reduced  (cytosol)
   Genes: 525367.9.peg.1226 or 525367.9.peg.1929

12. Phosphoserine Transaminase, EC 2.6.1.52
   3-phosphonatooxypyruvate(3-) + L-glutamate(1-) => 2-Oxoglutarate + O-Phospho-L-serine  (cytosol)
   Genes: 525367.9.peg.1930

13. Phosphoserine Phosphatase (L-Serine), EC 3.1.3.3
   Water + O-Phospho-L-serine => hydrogenphosphate + L-serine  (cytosol)

14. Glycine Hydroxymethyltransferase, Reversible, EC 2.1.2.1
   L-serine + 5,6,7,8-Tetrahydrofolate <=> Glycine + Water + 5,10-Methylenetetrahydrofolate  (cytosol)
   Genes: 525367.9.peg.2182

15. glycine-cleavage complex, EC 1.4.4.2
   Glycine + proton + Lipoylprotein => S-Aminomethyldihydrolipoylprotein + carbon dioxide  (cytosol)
   Genes: 525367.9.peg.553 and 525367.9.peg.554

16. glycine cleavage complex, EC 2.1.2.10
   S-Aminomethyldihydrolipoylprotein + 5,6,7,8-Tetrahydrofolate => Dihydrolipolprotein + 5,10-Methylenetetrahydrofolate + Ammonium  (cytosol)
   Genes: 525367.9.peg.2326 and 525367.9.peg.555

17. glycine-cleavage complex, EC 1.8.1.4
   Dihydrolipolprotein + Nicotinamide adenine dinucleotide => proton + Lipoylprotein + Nicotinamide adenine dinucleotide - reduced  (cytosol)
   Genes: 525367.9.peg.2326 or (525367.9.peg.2326 and 525367.9.peg.553 and 525367.9.peg.554)

18. phosphoserine phosphatase (d_Serine), EC 3.1.3.3
   Water + D-O-Phosphoserine => hydrogenphosphate + D-serine  (cytosol)
   Genes: 525367.9.peg.921

Genes: 525367.9.peg.462, 525367.9.peg.136, 525367.9.peg.2376, 525367.9.peg.463, 525367.9.peg.553, 525367.9.peg.554, 525367.9.peg.2326, 525367.9.peg.555, 525367.9.peg.2182, 525367.9.peg.1427, 525367.9.peg.2172, 525367.9.peg.2090, 525367.9.peg.2174, 525367.9.peg.1226, 525367.9.peg.1929, 525367.9.peg.1930, 525367.9.peg.921, 525367.9.peg.1664, 525367.9.peg.2173

Subsystem: Glycine, serine, alanine, and threonine metabolism